Cardiolipin Biosynthesis CL(16:1(9Z)/19:0cycw7/16:1(9Z)/14:0) (SMP0672018)

Organism: Acinetobacter baylyi (strain ATCC 33305 / BD413 / ADP1)
Category: Metabolite Pathway / Metabolic
Propagated by homology from SMP0633294

Summary:
Phospholipids are membrane components in E. coli. The major phospholipids of E. coli are phosphatidylethanolamine, phosphatidylglycerol, and cardiolipin. All phospholipids contain sn-glycerol-3-phosphate esterified with fatty acids at the sn-1 and sn-2 positions. The reaction starts from a glycerone phosphate (dihydroxyacetone phosphate) produced in glycolysis. The glycerone phosphate is transformed into an sn-glycerol 3-phosphate (glycerol 3 phosphate) by NADPH-driven glycerol-3-phosphate dehydrogenase. sn-Glycerol 3-phosphate is transformed to a 1-acyl-sn-glycerol 3-phosphate (lysophosphatidic acid). This can be achieved by an sn-glycerol-3-phosphate acyltransferase that interacts either with a long-chain acyl-CoA or with an acyl-[acp]. The 1-acyl-sn-glycerol 3-phosphate is transformed into a 1,2-diacyl-sn-glycerol 3-phosphate (phosphatidic acid) through a 1-acylglycerol-3-phosphate O-acyltransferase. This compound is then converted into a CPD-diacylglycerol through a CTP phosphatidate cytididyltransferase. CPD-diacylglycerol can be transformed either into an L-1-phosphatidylserine or an L-1-phosphatidylglycerol-phosphate through a phosphatidylserine synthase or a phosphatidylglycerophosphate synthase, respectively. The L-1-phosphatidylserine transforms into L-1-phosphatidylethanolamine through a phosphatidylserine decarboxylase. On the other hand, L-1-phosphatidylglycerol-phosphate gets transformed into an L-1-phosphatidyl-glycerol through a phosphatidylglycerophosphatase. These 2 products combine to produce a cardiolipin and an ethanolamine. The L-1 phosphatidyl-glycerol can also interact with cardiolipin synthase resulting in a glycerol and a cardiolipin.